One subsystem of The Consensus Genome-Scale Metabolic Model of Yeast (hongzhonglu/digital_cell_course), a genome-scale metabolic model of Saccharomyces cerevisiae S288C: 5 reactions and 1 gene.

reaction | equation | compartment | EC | gene rule | PMID
lignoceric acid transport, ER membrane-ER | lignoceric acid [endoplasmic reticulum membrane] <-> lignoceric acid [endoplasmic reticulum] | several | - | - | -
cerotic acid transport, ER membrane-ER | cerotic acid [endoplasmic reticulum membrane] <-> cerotic acid [endoplasmic reticulum] | several | - | - | -
ergosterol transport, ER-ER membrane | ergosterol [endoplasmic reticulum] <-> ergosterol [endoplasmic reticulum membrane] | several | - | - | -
phosphate transport, ER-ER membrane | phosphate [endoplasmic reticulum] -> phosphate [endoplasmic reticulum membrane] | several | - | - | -
Probable ATP-dependent permease | cholesterol [endoplasmic reticulum] <-> cholesterol [endoplasmic reticulum membrane] | several | - | ADP1 | -

Subsystem: Transport [erm, er]